Phenylalanine metabolism in Escherichia coli KTE34
Subsystem of AGORA2 Escherichia coli KTE34, a genome-scale metabolic model of Escherichia coli KTE34, version 2.01. It holds 34 reactions and 38 genes.

1. 3-hydroxycinnamate hydroxylase, EC 1.14.13.-
   3-hydroxycinnamic acid + proton + Nicotinamide adenine dinucleotide - reduced + O2 -> 2,3-dihydroxicinnamic acid + Water + Nicotinamide adenine dinucleotide  (cytosol)
   Genes: WEY_RS19230

2. 2,3-dihydroxycinnamate 1,2-dioxygenase, EC 1.13.11.16
   2,3-dihydroxicinnamic acid + O2 -> proton + 2-hydroxy-6-ketononatrienedioate  (cytosol)
   Genes: WEY_RS19225

3. 2-hydroxy-6-ketononotrienedioate hydrolase, EC 3.7.1.14
   Water + 2-hydroxy-6-ketononatrienedioate -> Fumarate + proton + 2-Oxopent-4-enoate  (cytosol)
   Genes: WEY_RS19220

4. 2-oxopent-4-enoate hydratase, EC 4.2.1.80
   Water + 2-Oxopent-4-enoate -> 4-Hydroxy-2-oxopentanoate  (cytosol)
   Genes: WP_000160710.1 or WEY_RS19215

5. 4-hydroxy-2-oxopentanoate aldolase, EC 4.1.3.39
   4-Hydroxy-2-oxopentanoate -> Acetaldehyde + Pyruvate  (cytosol)
   Genes: (WP_001013499.1 or WEY_RS19205) or (WP_001013499.1 or WEY_RS19205)

6. 3-(3-hydroxy-phenyl)propionate hydroxylase, EC 1.14.13.-
   3-(3-hydroxy-phenyl)propionate + proton + Nicotinamide adenine dinucleotide - reduced + O2 -> 3-(2,3-Dihydroxyphenyl)propanoate + Water + Nicotinamide adenine dinucleotide  (cytosol)
   Genes: WEY_RS19230

7. 2,3-dihydroxypheylpropionate 1,2-dioxygenase, EC 1.13.11.16
   3-(2,3-Dihydroxyphenyl)propanoate + O2 -> proton + 2-Hydroxy-6-oxonona-2,4-diene-1,9-dioate  (cytosol)
   Genes: WEY_RS19225

8. 2-hydroxy-6-ketonona-2,4-dienedioic acid hydrolase, EC 3.7.1.-
   Water + 2-Hydroxy-6-oxonona-2,4-diene-1,9-dioate -> proton + 2-Oxopent-4-enoate + Succinate  (cytosol)
   Genes: WEY_RS19220

9. Cinnamate dioxygenase, EC 1.14.12.19, 1.14.12.-
   trans-Cinnamate + proton + Nicotinamide adenine dinucleotide - reduced + O2 -> cis-3-(3-carboxyethenyl)-3,5-cyclohexadiene-1,2-diol + Nicotinamide adenine dinucleotide  (cytosol)
   Genes: WEY_RS07580 or WEY_RS07575

10. 2,3-dihydroxycinnamate dehydrogenase, EC 1.3.1.87
   cis-3-(3-carboxyethenyl)-3,5-cyclohexadiene-1,2-diol + Nicotinamide adenine dinucleotide -> 2,3-dihydroxicinnamic acid + proton + Nicotinamide adenine dinucleotide - reduced  (cytosol)
   Genes: WEY_RS07565

11. 3-deoxy-D-arabino-heptulosonate 7-phosphate synthetase, EC 4.1.2.15
   D-Erythrose 4-phosphate + Water + Phosphoenolpyruvate -> 2-Dehydro-3-deoxy-D-arabino-heptonate 7-phosphate + hydrogenphosphate  (cytosol)
   Genes: unknown genes and (WEY_RS07260 or WEY_RS08760 or WEY_RS14195)

12. 3-dehydroquinate synthase, EC 4.2.3.4
   2-Dehydro-3-deoxy-D-arabino-heptonate 7-phosphate -> 3-Dehydroquinate + hydrogenphosphate  (cytosol)
   Genes: WP_000439848.1 or WEY_RS03290

13. 3-dehydroquinate dehydratase, irreversible, EC 4.2.1.10
   3-Dehydroquinate -> 3-Dehydroshikimate + Water  (cytosol)
   Genes: WEY_RS14250

14. shikimate dehydrogenase, EC 1.1.1.25
   3-Dehydroshikimate + proton + Nicotinamide adenine dinucleotide phosphate - reduced <-> Nicotinamide adenine dinucleotide phosphate + Shikimate  (cytosol)
   Genes: WEY_RS03835 or WEY_RS14255 or WP_000451243.1 or WP_000383469.1

15. shikimate:NAD+ 3-oxidoreductase
   Nicotinamide adenine dinucleotide + Shikimate <-> 3-Dehydroshikimate + proton + Nicotinamide adenine dinucleotide - reduced  (cytosol)
   Genes: WP_000383469.1

16. shikimate kinase, EC 2.7.1.71
   ATP + Shikimate -> ADP + proton + Shikimate 5-phosphate  (cytosol)
   Genes: 1169352.3.4258_1.peg

17. 3-phosphoshikimate 1-carboxyvinyltransferase, EC 2.5.1.19
   Phosphoenolpyruvate + Shikimate 5-phosphate <-> 5-O-(1-Carboxyvinyl)-3-phosphoshikimate + hydrogenphosphate  (cytosol)
   Genes: 1169352.3.2809_6.peg

18. chorismate synthase, EC 4.2.3.5
   5-O-(1-Carboxyvinyl)-3-phosphoshikimate -> chorismate + hydrogenphosphate  (cytosol)
   Genes: 1169352.3.1116.peg

19. chorismate mutase, EC 5.4.99.5
   chorismate -> Prephenate  (cytosol)
   Genes: 1169352.3.3369_10_13.peg or 1169352.3.3370_10_23.peg or 1169352.3.897_10.peg

20. L-arogenate aminotransferase
   L-Arogenate + 2-Oxoglutarate <-> L-glutamate + Prephenate  (cytosol)
   Genes: WP_001301395.1 or WEY_RS04795

21. Phenylalanine Transaminase, EC 2.6.1.1, 2.6.1.42, 2.6.1.5, 2.6.1.57, 2.6.1.58, 2.6.1.9
   2-Oxoglutarate + L-phenylalanine <-> L-glutamate + keto-phenylpyruvate  (cytosol)
   Genes: 1169352.3.2322_20.peg or 1169352.3.2789_21.peg or 1169352.3.54_16.peg

22. Phenylpyruvate:Oxygen Oxidoreductase (Hydroxylating, Decarboxylating), EC 1.13.11.27
   O2 + keto-phenylpyruvate -> 2-Hydroxyphenylacetate + Carbon dioxide  (cytosol)
   Genes: WEY_RS21630 or WEY_RS21630

23. L-arogenate:2-oxoglutarate aminotransferase, EC 2.6.1.57
   L-Arogenate + Oxaloacetate <-> L-aspartate + Prephenate  (cytosol)
   Genes: 1169352.3.2322_20.peg or 1169352.3.2789_21.peg or 1169352.3.54_16.peg

24. prephenate dehydratase, EC 4.2.1.51
   proton + Prephenate -> Carbon dioxide + Water + keto-phenylpyruvate  (cytosol)
   Genes: 1169352.3.3369_10_13.peg

25. L-quinate:NADP+ 3-oxidoreductase
   Nicotinamide adenine dinucleotide phosphate + Quinate <-> 3-Dehydroquinate + proton + Nicotinamide adenine dinucleotide phosphate - reduced  (cytosol)
   Genes: WP_000383469.1

26. Quinate:NAD+ 5-oxidoreductase
   Nicotinamide adenine dinucleotide + Quinate <-> 3-Dehydroquinate + proton + Nicotinamide adenine dinucleotide - reduced  (cytosol)
   Genes: WP_000383469.1

27. Melilotate 3-monooxygenase, EC 1.14.13.4
   proton + Melilotate + Nicotinamide adenine dinucleotide - reduced + O2 -> 3-(2,3-Dihydroxyphenyl)propanoate + Water + Nicotinamide adenine dinucleotide  (cytosol)
   Genes: WEY_RS19230

28. L-Phenylalanine Carboxy-Lyase, EC 4.1.1.28, 4.1.1.53
   proton + L-phenylalanine -> Carbon dioxide + 2-phenylethanamine  (cytosol)
   Genes: WEY_RS00305 or WP_001005586.1

29. Phenylpropanoate Dioxygenase, EC 1.14.12.19
   proton + Nicotinamide adenine dinucleotide - reduced + O2 + Phenylpropanoate -> cis-3-(3-carboxyethyl)-3,5-cyclohexadiene-1,2-diol + Nicotinamide adenine dinucleotide  (cytosol)
   Genes: WEY_RS07580 or WEY_RS07575 or (WEY_RS07560 and WEY_RS07570)

30. 2,3-dihydroxyphenylpropionate dehydrogenase, EC 1.3.1.87
   cis-3-(3-carboxyethyl)-3,5-cyclohexadiene-1,2-diol + Nicotinamide adenine dinucleotide -> 3-(2,3-Dihydroxyphenyl)propanoate + proton + Nicotinamide adenine dinucleotide - reduced  (cytosol)
   Genes: WEY_RS07565

31. Phenylacetaldehyde:NAD+ Oxidoreductase Phenylalanine Metabolism Styrene Degradation, EC 1.2.1.5
   Water + Nicotinamide adenine dinucleotide + phenylacetaldehyde -> 2 proton + Nicotinamide adenine dinucleotide - reduced + phenylacetate  (cytosol)
   Genes: WEY_RS15940

32. Phenylacetate Coenzyme A Ligase, EC 6.2.1.30
   ATP + Coenzyme A + phenylacetate -> AMP + phenylacetyl-CoA(4-) + Diphosphate  (cytosol)
   Genes: WEY_RS15875

33. predicted multicomponent oxygenase/reductase subunit for phenylacetic acid degradation, EC 1.14.13.149
   Water + O2 + phenylacetyl-CoA(4-) -> cis-dihydrodiol derivative of phenylacetyl-CoA  (cytosol)

34. Beta-ketoadipyl-CoA thiolase, EC 2.3.1.16
   Coenzyme A + cis-dihydrodiol derivative of phenylacetyl-CoA + Water -> Acetyl-CoA + 3-hydroxyadipyl-CoA  (cytosol)

Genes: WEY_RS19230, 1169352.3.3369_10_13.peg, 1169352.3.3370_10_23.peg, 1169352.3.897_10.peg, 1169352.3.1116.peg, WEY_RS07580, WEY_RS07575, WEY_RS07260, WEY_RS08760, WEY_RS14195, WEY_RS07565, WEY_RS19225, WP_000439848.1, WEY_RS03290, WEY_RS14250, WEY_RS19220, WP_001013499.1, WEY_RS19205, WP_001301395.1, WEY_RS04795, 1169352.3.2322_20.peg, 1169352.3.2789_21.peg, 1169352.3.54_16.peg, WP_000160710.1, WEY_RS19215, WEY_RS15875, WEY_RS00305, WP_001005586.1, WEY_RS21630, WEY_RS07560, WEY_RS07570, 1169352.3.2809_6.peg, WP_000383469.1, WEY_RS03835, WEY_RS14255, WP_000451243.1, 1169352.3.4258_1.peg, WEY_RS15940